Gut microbiome atlas model msp_1012: Transport
Organism: Intestinimonas massiliensis (metagenomic species pangenome msp_1012)
133 reactions.
The model file names no subsystems; reactions are grouped by the subsystem or pathway that their identifiers have in BiGG, VMH, KEGG or MetaCyc, so a group may be only a fragment of its pathway.

1. t_Cl
   Cl- [boundary] <=> Cl- [cytosol]

2. t_Sulfate
   Sulfate [boundary] <=> Sulfate [cytosol]

3. t_Cu2+
   Cu2+ [boundary] <=> Cu2+ [cytosol]

4. t_Mg
   Mg [boundary] <=> Mg [cytosol]

5. t_Ca2+
   Ca2+ [boundary] <=> Ca2+ [cytosol]

6. t_NH3
   NH3 [boundary] <=> NH3 [cytosol]

7. t_H2O
   H2O [boundary] <=> H2O [cytosol]

8. t_Biomass
   Biomass [boundary] <=> Biomass [cytosol]

9. t_Butyrate
   Butyrate [boundary] <=> Butyrate [cytosol]

10. t_D-Lactate
   D-Lactate [boundary] <=> D-Lactate [cytosol]

11. t_Ethanol
   Ethanol [boundary] <=> Ethanol [cytosol]

12. t_Formate
   Formate [boundary] <=> Formate [cytosol]

13. t_H2
   H2 [boundary] <=> H2 [cytosol]

14. t_L-Lactate
   L-Lactate [boundary] <=> L-Lactate [cytosol]

15. t_Phosphate
   Phosphate [boundary] <=> Phosphate [cytosol]

16. t_Propionate
   Propionate [boundary] <=> Propionate [cytosol]

17. t_O2
   O2 [boundary] <=> O2 [cytosol]

18. t_D-Glucose
   D-Glucose [boundary] <=> D-Glucose [cytosol]

19. t_CO2
   CO2 [boundary] <=> CO2 [cytosol]

20. t_Acetate
   Acetate [boundary] <=> Acetate [cytosol]

21. t_Succinate
   Succinate [boundary] <=> Succinate [cytosol]

22. t_H2S
   H2S [boundary] <=> H2S [cytosol]

23. t_Fe2
   Fe2+ [boundary] <=> Fe2+ [cytosol]

24. t_fe3
   fe3 [boundary] <=> fe3 [cytosol]

25. t_Acetaldehyde
   Acetaldehyde [boundary] <=> Acetaldehyde [cytosol]

26. t_Adenosine
   Adenosine [boundary] <=> Adenosine [cytosol]

27. t_AMP
   AMP [boundary] <=> AMP [cytosol]

28. t_Cytidine
   Cytidine [boundary] <=> Cytidine [cytosol]

29. t_Cytosine
   Cytosine [boundary] <=> Cytosine [cytosol]

30. t_DAlanine
   D-Alanine [boundary] <=> D-Alanine [cytosol]

31. t_Deoxyadenosine
   Deoxyadenosine [boundary] <=> Deoxyadenosine [cytosol]

32. t_Deoxyguanosine
   Deoxyguanosine [boundary] <=> Deoxyguanosine [cytosol]

33. t_Deoxyinosine
   Deoxyinosine [boundary] <=> Deoxyinosine [cytosol]

34. t_Deoxyuridine
   Deoxyuridine [boundary] <=> Deoxyuridine [cytosol]

35. t_DRibose
   D-Ribose [boundary] <=> D-Ribose [cytosol]

36. t_DSerine
   D-Serine [boundary] <=> D-Serine [cytosol]

37. t_Glycerol
   Glycerol [boundary] <=> Glycerol [cytosol]

38. t_GSH
   GSH [boundary] <=> GSH [cytosol]

39. t_Guanine
   Guanine [boundary] <=> Guanine [cytosol]

40. t_H2S2O3
   H2S2O3 [boundary] <=> H2S2O3 [cytosol]

41. t_Heme
   Heme [boundary] <=> Heme [cytosol]

42. t_Homocysteine
   Homocysteine [boundary] <=> Homocysteine [cytosol]

43. t_HYXN
   HYXN [boundary] <=> HYXN [cytosol]

44. t_Inosine
   Inosine [boundary] <=> Inosine [cytosol]

45. t_LAlanine
   L-Alanine [boundary] <=> L-Alanine [cytosol]

46. t_LArginine
   L-Arginine [boundary] <=> L-Arginine [cytosol]

47. t_LAsparagine
   L-Asparagine [boundary] <=> L-Asparagine [cytosol]

48. t_LAspartate
   L-Aspartate [boundary] <=> L-Aspartate [cytosol]

49. t_LCysteine
   L-Cysteine [boundary] <=> L-Cysteine [cytosol]

50. t_LGlutamate
   L-Glutamate [boundary] <=> L-Glutamate [cytosol]

51. t_LGlutamine
   L-Glutamine [boundary] <=> L-Glutamine [cytosol]

52. t_LHistidine
   L-Histidine [boundary] <=> L-Histidine [cytosol]

53. t_LInositol
   L-Inositol [boundary] <=> L-Inositol [cytosol]

54. t_LIsoleucine
   L-Isoleucine [boundary] <=> L-Isoleucine [cytosol]

55. t_LLeucine
   L-Leucine [boundary] <=> L-Leucine [cytosol]

56. t_LLysine
   L-Lysine [boundary] <=> L-Lysine [cytosol]

57. t_LMethionine
   L-Methionine [boundary] <=> L-Methionine [cytosol]

58. t_LPhenylalanine
   L-Phenylalanine [boundary] <=> L-Phenylalanine [cytosol]

59. t_LThreonine
   L-Threonine [boundary] <=> L-Threonine [cytosol]

60. t_LTryptophan
   L-Tryptophan [boundary] <=> L-Tryptophan [cytosol]

61. t_LTyrosine
   L-Tyrosine [boundary] <=> L-Tyrosine [cytosol]

62. t_LValine
   L-Valine [boundary] <=> L-Valine [cytosol]

63. t_Maltose
   Maltose [boundary] <=> Maltose [cytosol]

64. t_Niacin
   Niacin [boundary] <=> Niacin [cytosol]

65. t_Ornithine
   Ornithine [boundary] <=> Ornithine [cytosol]

66. t_PPi
   PPi [boundary] <=> PPi [cytosol]

67. t_XAN
   XAN [boundary] <=> XAN [cytosol]

68. t_5Deoxyadenosine
   5'-Deoxyadenosine [boundary] <=> 5'-Deoxyadenosine [cytosol]

69. t_Acetoacetate
   Acetoacetate [boundary] <=> Acetoacetate [cytosol]

70. t_BET
   BET [boundary] <=> BET [cytosol]

71. t_Calomide
   Calomide [boundary] <=> Calomide [cytosol]

72. t_Cbl
   Cbl [boundary] <=> Cbl [cytosol]

73. t_Citrate
   Citrate [boundary] <=> Citrate [cytosol]

74. t_CysGly
   Cys-Gly [boundary] <=> Cys-Gly [cytosol]

75. t_Glycine
   Glycine [boundary] <=> Glycine [cytosol]

76. t_LProline
   L-Proline [boundary] <=> L-Proline [cytosol]

77. t_Methanol
   Methanol [boundary] <=> Methanol [cytosol]

78. t_NAcetylDglucosamine
   N-Acetyl-D-glucosamine [boundary] <=> N-Acetyl-D-glucosamine [cytosol]

79. t_Putrescine
   Putrescine [boundary] <=> Putrescine [cytosol]

80. t_Pyridoxal
   Pyridoxal [boundary] <=> Pyridoxal [cytosol]

81. t_Riboflavin
   Riboflavin [boundary] <=> Riboflavin [cytosol]

82. t_Spermidine
   Spermidine [boundary] <=> Spermidine [cytosol]

83. t_Thiamin
   Thiamin [boundary] <=> Thiamin [cytosol]

84. t_Uracil
   Uracil [boundary] <=> Uracil [cytosol]

85. t_Uridine
   Uridine [boundary] <=> Uridine [cytosol]

86. t_Mn2+
   Mn2+ [boundary] <=> Mn2+ [cytosol]

87. t_Fumarate
   Fumarate [boundary] <=> Fumarate [cytosol]

88. t_Oxidized glutathione
   Oxidized glutathione [boundary] <=> Oxidized glutathione [cytosol]

89. t_Adenine
   Adenine [boundary] <=> Adenine [cytosol]

90. t_Nicotinamide
   Nicotinamide [boundary] <=> Nicotinamide [cytosol]

91. t_4-Hydroxybenzoate
   4-Hydroxybenzoate [boundary] <=> 4-Hydroxybenzoate [cytosol]

92. t_Co2+
   Co2+ [boundary] <=> Co2+ [cytosol]

93. t_D-Glutamate
   D-Glutamate [boundary] <=> D-Glutamate [cytosol]

94. t_Chorismate
   Chorismate [boundary] <=> Chorismate [cytosol]

95. t_Folate
   Folate [boundary] <=> Folate [cytosol]

96. t_N-Acetyl-D-mannosamine
   N-Acetyl-D-mannosamine [boundary] <=> N-Acetyl-D-mannosamine [cytosol]

97. t_Siroheme
   Siroheme [boundary] <=> Siroheme [cytosol]

98. t_Menaquinone 7
   Menaquinone 7 [boundary] <=> Menaquinone 7 [cytosol]

99. NADH dehydrogenase (menaquinone-7 & 4 protons) (rxn13727), EC 1.6.5.3
   NADH [cytosol] + 5 H+ [cytosol] + Menaquinone 7 [cytosol] => NAD [cytosol] + mql7 [cytosol] + 4 H+ [extracellularC]

100. NADH dehydrogenase (Menaquinone 7 & 2 protons) (rxn12665)
   NADH [cytosol] + 3 H+ [cytosol] + Menaquinone 7 [cytosol] => NAD [cytosol] + mql7 [cytosol] + 2 H+ [extracellularC]

101. t_2-Demethylmenaquinone 8
   2-Demethylmenaquinone 8 [boundary] <=> 2-Demethylmenaquinone 8 [cytosol]

102. NADH dehydrogenase (demethylmenaquinone-8 & 3 protons) (periplasm) (rxn08974), EC 1.6.5.3
   NADH [cytosol] + 2-Demethylmenaquinone 8 [cytosol] + H+ [extracellularC] => NAD [cytosol] + 2-Demethylmenaquinol 8 [cytosol]

103. NADH dehydrogenase (demethylmenaquinone-8 & 2.8 protons) (rxn10124), EC 1.6.5.3
   NADH [cytosol] + 3.8 H+ [cytosol] + 2-Demethylmenaquinone 8 [cytosol] => NAD [cytosol] + 2-Demethylmenaquinol 8 [cytosol] + 2.8 H+ [extracellularC]

104. t_Menaquinone 8
   Menaquinone 8 [boundary] <=> Menaquinone 8 [cytosol]

105. NADH dehydrogenase (menaquinone-8 & 3 protons) (periplasm) (rxn08973), EC 1.6.5.3
   NADH [cytosol] + 4 H+ [cytosol] + Menaquinone 8 [cytosol] => NAD [cytosol] + Menaquinol 8 [cytosol] + 3 H+ [extracellularC]

106. NADH dehydrogenase (menaquinone-8 & 2 protons) (rxn10123), EC 1.6.5.3
   NADH [cytosol] + 3 H+ [cytosol] + Menaquinone 8 [cytosol] => NAD [cytosol] + Menaquinol 8 [cytosol] + 2 H+ [extracellularC]

107. t_Ubiquinone-8
   Ubiquinone-8 [boundary] <=> Ubiquinone-8 [cytosol]

108. t_2-Oxobutyrate
   2-Oxobutyrate [boundary] <=> 2-Oxobutyrate [cytosol]

109. t_3MOP
   3MOP [boundary] <=> 3MOP [cytosol]

110. t_Neu5Ac
   Neu5Ac [boundary] <=> Neu5Ac [cytosol]

111. t_Glycerol-3-phosphate
   Glycerol-3-phosphate [boundary] <=> Glycerol-3-phosphate [cytosol]

112. t_H+
   H+ [boundary] <=> H+ [cytosol]

113. t_indol
   indol [boundary] <=> indol [cytosol]

114. t_Nicotinamide ribonucleotide
   Nicotinamide ribonucleotide [boundary] <=> Nicotinamide ribonucleotide [cytosol]

115. t_PAN
   PAN [boundary] <=> PAN [cytosol]

116. t_Pyridoxal phosphate
   Pyridoxal phosphate [boundary] <=> Pyridoxal phosphate [cytosol]

117. t_Zn2+
   Zn2+ [boundary] <=> Zn2+ [cytosol]

118. t_1,2-Diacyl-sn-glycerol dioctadecanoyl
   1,2-Diacyl-sn-glycerol dioctadecanoyl [boundary] <=> 1,2-Diacyl-sn-glycerol dioctadecanoyl [cytosol]

119. t_meso-2,6-Diaminopimelate
   meso-2,6-Diaminopimelate [boundary] <=> meso-2,6-Diaminopimelate [cytosol]

120. t_L-Serine
   L-Serine [boundary] <=> L-Serine [cytosol]

121. t_Oxalate
   Oxalate [boundary] <=> Oxalate [cytosol]

122. t_D-Mannitol
   D-Mannitol [boundary] <=> D-Mannitol [cytosol]

123. t_Starch
   Starch [boundary] <=> Starch [cytosol]

124. t_octanoate
   octanoate [boundary] <=> octanoate [cytosol]

125. t_Amylose
   Amylose [boundary] <=> Amylose [cytosol]

126. t_Isovaleric_acid
   Isovaleric acid [boundary] <=> Isovaleric acid [cytosol]

127. t_H2O2
   H2O2 [boundary] <=> H2O2 [cytosol]

128. NADH dehydrogenase (ubiquinone-8 & 3 protons) (periplasm) (rxn08972), EC 1.6.5.3
   NADH [cytosol] + 4 H+ [cytosol] + Ubiquinone-8 [cytosol] => NAD [cytosol] + Ubiquinol-8 [cytosol] + 3 H+ [extracellularC]

129. NADH:ubiquinone oxidoreductase (rxn06111), EC 1.6.5.3, 1.6.99.3
   QH2 [cytosol] => Q [cytosol] + 2 H+ [extracellularC]

130. NADH dehydrogenase (ubiquinone-8 & 4 protons) (rxn13726), EC 1.6.5.3
   NADH [cytosol] + 5 H+ [cytosol] + Ubiquinone-8 [cytosol] => NAD [cytosol] + Ubiquinol-8 [cytosol] + 4 H+ [extracellularC]

131. NADH dehydrogenase (methylmenaquinone-7 & 4 protons) (rxn13729), EC 1.6.5.3
   NADH [cytosol] + 5 H+ [cytosol] + methylmenaquinone 7 [cytosol] => NAD [cytosol] + methymenaquinol 7 [cytosol] + 4 H+ [extracellularC]

132. NADH dehydrogenase (ubiquinone-8 & 3.5 protons) (rxn10122), EC 1.6.5.3
   NADH [cytosol] + 4.5 H+ [cytosol] + Ubiquinone-8 [cytosol] => NAD [cytosol] + Ubiquinol-8 [cytosol] + 3.5 H+ [extracellularC]

133. t_Sulfite
   Sulfite [boundary] <=> Sulfite [cytosol]